One subsystem of . (ModelSEED/MicrobiomeNotebooks), a genome-scale metabolic model of Bacteroides rodentium: 38 reactions and 14 genes.
The model file names no subsystems; reactions are grouped by the subsystem or pathway that their identifiers have in BiGG, VMH, KEGG or MetaCyc, so a group may be only a fragment of its pathway.

1. (3R)-3-Hydroxybutanoyl-[acyl-carrier-protein] hydro-lyase, EC 2.3.1.85, 2.3.1.86, 4.2.1.58
   (R)-3-Hydroxyoctanoyl-[acyl-carrier protein] <-> H2O + (2E)-Octenoyl-[acp]  (cytosol)
   Genes: JCDIFE_09390

2. Octanoyl-[acyl-carrier protein]:malonyl-CoA C-acyltransferase(decarboxylating, oxoacyl- and enoyl-reducing), EC 1.3.1.9, 2.3.1.86
   NADH + H+ + (2E)-Octenoyl-[acp] -> NAD + Octanoyl-ACP  (cytosol)
   Genes: JCDIFE_08920

3. fatty-acyl-ACP hydrolase, EC 3.1.2.-, 3.1.2.14
   H2O + Octanoyl-ACP -> H+ + octanoate + ACP  (cytosol)
   Genes: JCDIFE_10025

4. [Acyl-carrier-protein] acetyltransferase
   CoA + H+ + hexadecanoyl-acp <-> Palmitoyl-CoA + ACP  (cytosol)
   Genes: JCDIFE_14945

5. Malonyl-CoA:[acyl-carrier-protein] S-malonyltransferase, EC 2.3.1.39, 2.3.1.85, 2.3.1.86
   H+ + Malonyl-CoA + ACP <-> CoA + Malonyl-acyl-carrierprotein-  (cytosol)
   Genes: JCDIFE_14945 and JCDIFE_05410

6. butyryl-[acyl-carrier protein]:malonyl-[acyl-carrier-protein] C-acyltransferase (decarboxylating), EC 2.3.1.179, 2.3.1.180, 2.3.1.41
   Butyryl-ACP + Malonyl-acyl-carrierprotein- -> CO2 + 3-Oxohexanoyl-[acp] + ACP  (cytosol)
   Genes: JCDIFE_01605 or JCDIFE_05405

7. (3R)-3-Hydroxyhexanoyl-[acyl-carrier-protein]:NADP+ oxidoreductase, EC 1.1.1.100, 2.3.1.85, 2.3.1.86
   NADP + D-3-Hydroxyhexanoyl-[acp] <-> NADPH + 3-Oxohexanoyl-[acp]  (cytosol)
   Genes: JCDIFE_06630 or JCDIFE_06630

8. acetyl-CoA:[acyl-carrier-protein] S-acetyltransferase, EC 2.3.1.179, 2.3.1.180, 2.3.1.38
   Acetyl-CoA + ACP <-> CoA + Acetyl-ACP  (cytosol)
   Genes: JCDIFE_05410

9. Acyl-[acyl-carrier-protein]:malonyl-[acyl-carrier-protein] C-acyltransferase (decarboxylating), EC 2.3.1.179, 2.3.1.180, 2.3.1.41
   Malonyl-acyl-carrierprotein- + Acetyl-ACP -> CO2 + Acetoacetyl-ACP + ACP  (cytosol)
   Genes: JCDIFE_01605 or JCDIFE_05405

10. (3R)-3-Hydroxybutanoyl-[acyl-carrier protein]:NADP+ oxidoreductase, EC 1.1.1.100, 2.3.1.85, 2.3.1.86
   NADP + (R)-3-Hydroxybutanoyl-[acyl-carrier protein] <-> NADPH + Acetoacetyl-ACP  (cytosol)
   Genes: JCDIFE_06630 or JCDIFE_06630

11. hexanoyl-[acyl-carrier protein]:malonyl-[acyl-carrier-protein] C-acyltransferase (decarboxylating), EC 2.3.1.179, 2.3.1.180, 2.3.1.41
   H+ + Hexanoyl-ACP + Malonyl-acyl-carrierprotein- -> CO2 + 3-oxooctanoyl-acp + ACP  (cytosol)
   Genes: JCDIFE_01605 or JCDIFE_05405

12. (3R)-3-Hydroxyoctanoyl-[acyl-carrier-protein]:NADP+ oxidoreductase, EC 1.1.1.100, 2.3.1.85, 2.3.1.86
   NADP + (R)-3-Hydroxyoctanoyl-[acyl-carrier protein] <-> NADPH + H+ + 3-oxooctanoyl-acp  (cytosol)
   Genes: JCDIFE_06630 or JCDIFE_06630

13. FabH, EC 2.3.1.180
   Acetyl-CoA + Malonyl-acyl-carrierprotein- -> CoA + CO2 + Acetoacetyl-ACP  (cytosol)
   Genes: JCDIFE_01605

14. Decanoyl-[acyl-carrier protein]:malonyl-[acyl-carrier-protein] C-acyltransferase (decarboxylating), EC 2.3.1.179, 2.3.1.180, 2.3.1.41
   Decanoyl-ACP + Malonyl-acyl-carrierprotein- -> CO2 + 3-oxododecanoyl-acp + ACP  (cytosol)
   Genes: JCDIFE_01605 or JCDIFE_05405

15. (3R)-3-Hydroxydodecanoyl-[acyl-carrier-protein]:NADP+ oxidoreductase, EC 1.1.1.100, 2.3.1.85, 2.3.1.86
   NADP + D-3-Hydroxydodecanoyl-[acp] <-> NADPH + 3-oxododecanoyl-acp  (cytosol)
   Genes: JCDIFE_06630 or JCDIFE_06630

16. dodecanoyl-[acyl-carrier-protein]:malonyl-[acyl-carrier-protein] C-acyltransferase (decarboxylating), EC 2.3.1.179, 2.3.1.180, 2.3.1.41
   Dodecanoyl-ACP + Malonyl-acyl-carrierprotein- -> CO2 + 3-oxotetradecanoyl-acp + ACP  (cytosol)
   Genes: JCDIFE_01605 or JCDIFE_05405

17. (3R)-3-Hydroxytetradecanoyl-[acyl-carrier-protein]:NADP+ oxidoreductase, EC 1.1.1.100, 2.3.1.85, 2.3.1.86
   NADP + HMA <-> NADPH + 3-oxotetradecanoyl-acp  (cytosol)
   Genes: JCDIFE_06630 or JCDIFE_06630

18. Tetradecanoyl-[acyl-carrier protein]:malonyl-[acyl-carrier-protein] C-acyltransferase (decarboxylating), EC 2.3.1.179, 2.3.1.180, 2.3.1.41
   Myristoyl-ACP + Malonyl-acyl-carrierprotein- -> CO2 + 3-oxohexadecanoyl-acp + ACP  (cytosol)
   Genes: JCDIFE_01605 or JCDIFE_05405

19. (3R)-3-Hydroxypalmitoyl-[acyl-carrier-protein]:NADP+ oxidoreductase, EC 1.1.1.100, 2.3.1.85, 2.3.1.86
   NADP + R-3-hydroxypalmitoyl-acyl-carrierprotein- <-> NADPH + 3-oxohexadecanoyl-acp  (cytosol)
   Genes: JCDIFE_06630 or JCDIFE_06630

20. Octanoyl-[acyl-carrier protein]:malonyl-[acyl-carrier-protein] C-acyltransferase (decarboxylating), EC 2.3.1.179, 2.3.1.180, 2.3.1.41
   Octanoyl-ACP + Malonyl-acyl-carrierprotein- -> CO2 + 3-oxodecanoyl-acp + ACP  (cytosol)
   Genes: JCDIFE_01605 or JCDIFE_05405

21. (3R)-3-Hydroxydecanoyl-[acyl-carrier-protein]:NADP+ oxidoreductase, EC 1.1.1.100, 2.3.1.85, 2.3.1.86
   NADP + (R)-3-Hydroxydecanoyl-[acyl-carrier protein] <-> NADPH + H+ + 3-oxodecanoyl-acp  (cytosol)
   Genes: JCDIFE_06630 or JCDIFE_06630

22. (3R)-3-Hydroxybutanoyl-[acyl-carrier-protein] hydro-lyase, EC 4.2.1.58
   (R)-3-Hydroxybutanoyl-[acyl-carrier protein] <-> H2O + But-2-enoyl-[acyl-carrier protein]  (cytosol)
   Genes: JCDIFE_09390

23. Butyryl-[acyl-carrier protein]:malonyl-CoA C-acyltransferase(decarboxylating, oxoacyl- and enoyl-reducing), EC 1.3.1.9, 2.3.1.86
   NADH + 2 H+ + But-2-enoyl-[acyl-carrier protein] -> NAD + Butyryl-ACP  (cytosol)
   Genes: JCDIFE_08920

24. (3R)-3-Hydroxypalmitoyl-[acyl-carrier-protein] hydro-lyase, EC 2.3.1.85, 2.3.1.86, 4.2.1.59
   HMA <-> H2O + (2E)-Tetradecenoyl-[acp]  (cytosol)
   Genes: JCDIFE_09390

25. Tetradecanoyl-[acyl-carrier protein]:malonyl-CoA C-acyltransferase(decarboxylating, oxoacyl- and enoyl-reducing), EC 1.3.1.9, 2.3.1.86
   NADH + 2 H+ + (2E)-Tetradecenoyl-[acp] -> NAD + Myristoyl-ACP  (cytosol)
   Genes: JCDIFE_08920

26. (3R)-3-Hydroxybutanoyl-[acyl-carrier-protein] hydro-lyase, EC 2.3.1.85, 2.3.1.86, 4.2.1.58
   D-3-Hydroxyhexanoyl-[acp] <-> H2O + (2E)-Hexenoyl-[acp]  (cytosol)
   Genes: JCDIFE_09390

27. Hexanoyl-[acyl-carrier protein]:malonyl-CoA C-acyltransferase(decarboxylating, oxoacyl- and enoyl-reducing), EC 1.3.1.9, 2.3.1.86
   NADH + H+ + (2E)-Hexenoyl-[acp] -> NAD + Hexanoyl-ACP  (cytosol)
   Genes: JCDIFE_08920

28. (3R)-3-Hydroxybutanoyl-[acyl-carrier-protein] hydro-lyase, EC 2.3.1.85, 2.3.1.86, 4.2.1.58
   D-3-Hydroxydodecanoyl-[acp] <-> H2O + (2E)-Dodecenoyl-[acp]  (cytosol)
   Genes: JCDIFE_09390

29. Dodecanoyl-[acyl-carrier protein]:malonyl-CoA C-acyltransferase(decarboxylating, oxoacyl- and enoyl-reducing), EC 1.3.1.9, 2.3.1.86
   NADH + 2 H+ + (2E)-Dodecenoyl-[acp] -> NAD + Dodecanoyl-ACP  (cytosol)
   Genes: JCDIFE_08920

30. Dodecanoyl-[acyl-carrier-protein] hydrolase, EC 3.1.2.14, 3.1.2.21
   H2O + Dodecanoyl-ACP -> H+ + ddca + ACP  (cytosol)
   Genes: JCDIFE_10025

31. Acetyl-CoA:carbon-dioxide ligase (ADP-forming), EC 6.4.1.2
   ATP + Acetyl-CoA + H2CO3 -> ADP + Phosphate + H+ + Malonyl-CoA  (cytosol)
   Genes: JCDIFE_13470

32. (3R)-3-Hydroxypalmitoyl-[acyl-carrier-protein] hydro-lyase, EC 2.3.1.85, 2.3.1.86, 4.2.1.61
   R-3-hydroxypalmitoyl-acyl-carrierprotein- <-> H2O + (2E)-Hexadecenoyl-[acp]  (cytosol)
   Genes: JCDIFE_09390

33. Hexadecanoyl-[acyl-carrier protein]:malonyl-CoA C-acyltransferase(decarboxylating, oxoacyl- and enoyl-reducing), EC 1.3.1.9, 2.3.1.86
   NADH + H+ + (2E)-Hexadecenoyl-[acp] -> NAD + hexadecanoyl-acp  (cytosol)
   Genes: JCDIFE_08920

34. Oleoyl-[acyl-carrier-protein] hydrolase, EC 2.3.1.85, 3.1.2.14
   H2O + hexadecanoyl-acp -> Palmitate + ACP  (cytosol)
   Genes: JCDIFE_10025

35. Palmitate:CoA ligase (AMP-forming), EC 6.2.1.3
   ATP + CoA + Palmitate -> PPi + AMP + H+ + Palmitoyl-CoA  (cytosol)
   Genes: JCDIFE_00050 or JCDIFE_02655 or JCDIFE_03260 or JCDIFE_13025 or JCDIFE_15990

36. (3R)-3-Hydroxybutanoyl-[acyl-carrier-protein] hydro-lyase, EC 2.3.1.85, 2.3.1.86, 4.2.1.58
   (R)-3-Hydroxydecanoyl-[acyl-carrier protein] <-> H2O + H+ + (2E)-Decenoyl-[acp]  (cytosol)
   Genes: JCDIFE_09390

37. Decanoyl-[acyl-carrier protein]:malonyl-CoA C-acyltransferase(decarboxylating, oxoacyl- and enoyl-reducing), EC 1.3.1.9, 2.3.1.86
   NADH + 2 H+ + (2E)-Decenoyl-[acp] -> NAD + Decanoyl-ACP  (cytosol)
   Genes: JCDIFE_08920

38. fatty-acyl-ACP hydrolase, EC 3.1.2.-, 3.1.2.14
   H2O + Decanoyl-ACP -> H+ + Decanoate + ACP  (cytosol)
   Genes: JCDIFE_10025

Genes: JCDIFE_09390, JCDIFE_01605, JCDIFE_05405, JCDIFE_08920, JCDIFE_14945, JCDIFE_06630, JCDIFE_10025, JCDIFE_05410, JCDIFE_00050, JCDIFE_02655, JCDIFE_03260, JCDIFE_13025, JCDIFE_15990, JCDIFE_13470

Subsystem: Fatty acid biosynthesis